One subsystem of Path2Models BMID000000142668, a genome-scale metabolic model of Campylobacter jejuni subsp. jejuni (strain S3): 1 reaction and 1 gene.
The model assigns no subsystems; reactions are grouped by the KEGG pathway of their KEGG reaction, so a group may be only a fragment of its pathway. Arrows are two-way because the pipeline did not curate directions.

reaction | equation | compartment | EC | gene rule | PMID
2-Hydroxy-5-methyl-cis,cis-muconate 2-Oxo-5-methyl-cis-muconate isomerase | 2-Hydroxy-5-methyl-cis,cis-muconate ⇌ 5-methyl-2-oxo-3-hexene-1,6-dioate | intracellular | 5.3.2.- | CJS3_0260 | -

Subsystem: Xylene degradation